Pathway: Naphthalene degradation - Stenotrophomonas sp. WZN-1
KEGG pathway sten00626
Organism: Stenotrophomonas sp. WZN-1 (Prokaryotes > Bacteria > other Gammaproteobacteria > Stenotrophomonas)
Genes are placed on KEGG's reference pathway by orthology. The organism may not use every step.
Class: Metabolism > Xenobiotics biodegradation and metabolism

[Reactions]
1-Hydroxymethylnaphthalene => 1-Naphthaldehyde. 1-Hydroxymethylnaphthalene + NAD+ <=> 1-Naphthaldehyde + NADH + H+ (R06917, EC 1.1.1.1). Catalysed by S-(hydroxymethyl)glutathione dehydrogenase / alcohol dehydrogenase: CCR98_17590; alcohol dehydrogenase, propanol-preferring: CCR98_00125.
(2-Naphthyl)methanol => 2-Naphthaldehyde. (2-Naphthyl)methanol + NAD+ <=> 2-Naphthaldehyde + NADH + H+ (R06927, EC 1.1.1.1). Catalysed by S-(hydroxymethyl)glutathione dehydrogenase / alcohol dehydrogenase: CCR98_17590; alcohol dehydrogenase, propanol-preferring: CCR98_00125.
